A KEGG organism pathway
Organism: Enterobacter lignolyticus G5 (Prokaryotes > Bacteria > Enterobacteria > Pluralibacter)
Projected from a reference pathway through KEGG orthologs, so not all of it need apply to this organism.

Genes
- AO703_11200: endonuclease III [K10773; EC 3.2.2.-, 4.2.99.18]
- AO703_15995: uracil-DNA glycosylase [K03648; EC 3.2.2.27]
- AO703_17560: A/G-specific adenine glycosylase [K03575; EC 3.2.2.31]
- AO703_20875: formamidopyrimidine-DNA glycosylase [K10563; EC 3.2.2.23, 4.2.99.18]
- AO703_06775: endonuclease VII [K05522; EC 3.2.2.-, 4.2.99.18]
- AO703_13860: 3-methyladenine DNA glycosylase 2 [K01247; EC 3.2.2.21]
- AO703_20445: 3-methyladenine DNA glycosylase [K01246; EC 3.2.2.20]
- AO703_18085: formamidopyrimidine-DNA glycosylase [K03649; EC 3.2.2.28]
- AO703_09275: hypothetical protein [K01142; EC 3.1.11.2]
- AO703_14240: endonuclease IV [K01151; EC 3.1.21.2]
- AO703_21735: DNA polymerase I [K02335; EC 2.7.7.7]
- AO703_17270: single-stranded-DNA-specific exonuclease RecJ [K07462; EC 3.1.-.-]
- ligA (AO703_15150): aromatic ring-opening dioxygenase LigA [K01972; EC 6.5.1.2]
- ligB (AO703_20930): aromatic ring-opening dioxygenase LigB [K01972; EC 6.5.1.2]

This pathway is Base excision repair - Enterobacter lignolyticus G5.
KEGG pathway kle03410
Class: Genetic Information Processing > Replication and repair

Base excision repair (BER) is the predominant DNA damage repair pathway for the processing of small base lesions, derived from oxidation and alkylation damages. BER is normally defined as DNA repair initiated by lesion-specific DNA glycosylases and completed by either of the two sub-pathways: short-patch BER where only one nucleotide is replaced and long-patch BER where 2-13 nucleotides are replaced. Each sub-pathway of BER relies on the formation of protein complexes that assemble at the site of the DNA lesion and facilitate repair in a coordinated fashion. This process of complex formation appears to provide an increase in specificity and efficiency to the BER pathway, thereby facilitating the maintenance of genome integrity by preventing the accumulation of highly toxic repair intermediates.
